Pathway: Phosphotransferase system (PTS) - Xanthomonas campestris pv. campestris B100
KEGG pathway xca02060
Organism: Xanthomonas campestris pv. campestris B100 (Prokaryotes > Bacteria > other Gammaproteobacteria > Xanthomonas)
Genes are placed on KEGG's reference pathway by orthology. The organism may not use every step.
Class: Environmental Information Processing > Membrane transport

Interactions and regulation (reference wiring, genes placed by orthology)
  Key: -> activation, -| inhibition, => induced expression, =| repressed expression, --- binding, -+- dissociation, ..> indirect effect, -/- lost interaction, ... state change.
  ptsI -> ptsH (phosphorylation)
  ptsH -> manX (phosphorylation)
  manX is linked to D-Mannose 6-phosphate (relation type not given)
  ptsI -> fruB/ptsH (phosphorylation)
  fruB/ptsH -> fruA (phosphorylation)
  D-Mannose is linked to manX (relation type not given)
  fruK is linked to beta-D-Fructose 1,6-bisphosphate (relation type not given)
  Nitrogen is linked to ptsN (relation type not given)

Genes
  ptsI (xcc-b100_1351): PTS sugar importer enzyme I [K08483; EC 2.7.3.9]
  ptsH (xcc-b100_1352): PTS system HPr enzyme [K02784]
  manX (xcc-b100_1353): PTS mannose importer [K02793; EC 2.7.1.191]
  fruB (xcc-b100_1802): PTS fructose porter [K23993; EC 2.7.3.9, 2.7.1.202]
  fruA (xcc-b100_1800): PTS fructose porter [K02770; EC 2.7.1.202]
  fruK (xcc-b100_1801): 1-phosphofructokinase [K00882; EC 2.7.1.56]
  ptsN (xcc-b100_1356): PTS mannitol importer [K02806; EC 2.7.1.-]
